A KEGG organism pathway
Organism: Helicobacter pylori v225d (Prokaryotes > Bacteria > Campylobacterota > Helicobacter)
The steps and any description are KEGG's general ones. This genome's genes are matched to them by orthology.
Only part of this genome's gene assignments is listed here.

Genes:
dnaK (HPV225_0119): molecular chaperone DnaK [K04043]
groL (HPV225_0014): chaperonin GroEL [K04077; EC 5.6.1.7]

Name of this pathway: Integrated stress response (ISR) signaling pathway - Helicobacter pylori v225d
KEGG pathway hpv04156
Class: Cellular Processes > Cell growth and death
